One subsystem of Path2Models BMID000000141633, a genome-scale metabolic model of Gloeobacter violaceus (strain PCC 7421): 16 reactions and 16 genes.
The model assigns no subsystems; reactions are grouped by the KEGG pathway of their KEGG reaction, so a group may be only a fragment of its pathway. Arrows are two-way because the pipeline did not curate directions.

1. R07600, EC 1.2.4.4
   H(+) + [Dihydrolipoyllysine-residue (2-methylpropanoyl)transferase] S-(2-methylpropanoyl)dihydrolipoyllysine + Thiamine diphosphate ⇌ 2-Methyl-1-hydroxypropyl-TPP + Enzyme N6-(lipoyl)lysine  (intracellular)
   Genes: gll1094

2. R07599, EC 1.2.4.4
   2 H(+) + 3-methyl-2-oxobutanoate + Thiamine diphosphate ⇌ CO(2) + 2-Methyl-1-hydroxypropyl-TPP  (intracellular)
   Genes: gll1094

3. R07603, EC 1.2.4.4
   2 H(+) + (S)-3-methyl-2-oxovalerate + Thiamine diphosphate ⇌ CO(2) + 2-Methyl-1-hydroxybutyl-TPP  (intracellular)
   Genes: gll1094 or glr3029

4. R07604, EC 1.2.4.4
   H(+) + [Dihydrolipoyllysine-residue (2-methylpropanoyl)transferase] S-(2-methylbutanoyl)dihydrolipoyllysine + Thiamine diphosphate ⇌ 2-Methyl-1-hydroxybutyl-TPP + Enzyme N6-(lipoyl)lysine  (intracellular)
   Genes: gll1094 or glr3029

5. enzyme N6-(dihydrolipoyl)lysine:NAD+ oxidoreductase, EC 1.8.1.4
   H(+) + NADH(2-) + Enzyme N6-(lipoyl)lysine ⇌ dihydrolipoylprotein + NAD(+)  (intracellular)
   Genes: glr3029 or gll1094 or gll1092 or gll2569 or glr1529 or glr1530 or glr2844 or glr2846

6. (S)-2-methylbutanoyl-CoA:enzyme N6-(dihydrolipoyl)lysine S-(2-methylbutanoyl)transferase, EC 2.3.1.168
   dihydrolipoylprotein + 2-methylbutanoyl-CoA ⇌ CoA + [Dihydrolipoyllysine-residue (2-methylpropanoyl)transferase] S-(2-methylbutanoyl)dihydrolipoyllysine  (intracellular)
   Genes: gll1094 or glr3029

7. (S)-Methylmalonate semialdehyde:NAD+ oxidoreductase, EC 1.2.1.3
   H2O + NAD(+) + (S)-methylmalonate semialdehyde ⇌ 2 H(+) + NADH(2-) + methylmalonate(2-)  (intracellular)
   Genes: gll1504 or glr3848

8. 3-Hydroxy-2-methylpropanoate:NAD+ oxidoreductase, EC 1.1.1.31, 1.1.1.35
   3-hydroxy-2-isobutyrate + NAD(+) ⇌ H(+) + NADH(2-) + (S)-methylmalonate semialdehyde  (intracellular)
   Genes: glr3759 or MetaCyc_GH9A_3809_MONOMER

9. L-leucine:NAD+ oxidoreductase (deaminating), EC 1.4.1.9
   H(+) + NADH(2-) + NH4(+) + 4-methyl-2-oxopentanoate ⇌ L-leucine zwitterion + H2O + NAD(+)  (intracellular)
   Genes: gll1225 or gvip358

10. L-Leucine:2-oxoglutarate aminotransferase, EC 2.6.1.42, 2.6.1.6, 2.6.1.67
   4-methyl-2-oxopentanoate + L-glutamate ⇌ L-leucine zwitterion + 2-oxoglutarate  (intracellular)
   Genes: gll1225 or gvip358 or MetaCyc_GH9A_1235_MONOMER or MetaCyc_GH9A_2614_MONOMER

11. L-Valine:2-oxoglutarate aminotransferase, EC 2.6.1.42, 2.6.1.6
   3-methyl-2-oxobutanoate + L-glutamate ⇌ L-valine zwitterion + 2-oxoglutarate  (intracellular)
   Genes: gll1225 or gvip358 or MetaCyc_GH9A_1235_MONOMER or MetaCyc_GH9A_2614_MONOMER

12. L-Isoleucine:2-oxoglutarate aminotransferase, EC 2.6.1.42, 2.6.1.67
   2-oxoglutarate + L-isoleucine zwitterion ⇌ (S)-3-methyl-2-oxovalerate + L-glutamate  (intracellular)
   Genes: gll1225 or gvip358 or MetaCyc_GH9A_1235_MONOMER or MetaCyc_GH9A_2614_MONOMER

13. L-Isoleucine:oxygen oxidoreductase (deaminating), EC 1.4.3.2
   H2O + L-isoleucine zwitterion + dioxygen ⇌ NH4(+) + hydrogen peroxide + (S)-3-methyl-2-oxovalerate  (intracellular)
   Genes: gll1225 or gvip358

14. L-Valine:NAD+ oxidoreductase(deaminating), EC 1.4.1.23, 1.4.1.9
   H(+) + NADH(2-) + NH4(+) + 3-methyl-2-oxobutanoate ⇌ L-valine zwitterion + H2O + NAD(+)  (intracellular)
   Genes: gll1225 or gvip358

15. R07602, EC 1.2.4.4
   H(+) + [Dihydrolipoyllysine-residue (2-methylpropanoyl)transferase] S-(3-methylbutanoyl)dihydrolipoyllysine + Thiamine diphosphate ⇌ 3-Methyl-1-hydroxybutyl-TPP + Enzyme N6-(lipoyl)lysine  (intracellular)
   Genes: gll1094

16. R07601, EC 1.2.4.4
   2 H(+) + 4-methyl-2-oxopentanoate + Thiamine diphosphate ⇌ CO(2) + 3-Methyl-1-hydroxybutyl-TPP  (intracellular)
   Genes: gll1094

Subsystem: Valine, leucine and isoleucine degradation